A KEGG organism pathway
Organism: Klebsiella pneumoniae subsp. pneumoniae KPNIH31 (Prokaryotes > Bacteria > Enterobacteria > Klebsiella)
The steps and any description are KEGG's general ones. This genome's genes are matched to them by orthology.

## Reactions
Chorismate <=> Isochorismate (R01717, EC 5.4.4.2). Catalysed by isochorismate synthase: KPNIH31_07305; menaquinone-specific isochorismate synthase: KPNIH31_17770.
Isochorismate => (2S,3S)-2,3-Dihydro-2,3-dihydroxybenzoate. Isochorismate + H2O <=> (2S,3S)-2,3-Dihydro-2,3-dihydroxybenzoate + Pyruvate (R03037, EC 3.3.2.1). Catalysed by bifunctional isochorismate lyase / aryl carrier protein: KPNIH31_07315.
(2S,3S)-2,3-Dihydro-2,3-dihydroxybenzoate => 2,3-Dihydroxybenzoate. (2S,3S)-2,3-Dihydro-2,3-dihydroxybenzoate + NAD+ <=> 2,3-Dihydroxybenzoate + NADH + H+ (R01505, EC 1.3.1.28). Catalysed by 2,3-dihydro-2,3-dihydroxybenzoate dehydrogenase: KPNIH31_07320.
2,3-Dihydroxybenzoate => Enterochelin. 6 ATP + 3 2,3-Dihydroxybenzoate + 3 L-Serine <=> Enterochelin + 6 AMP + 6 Diphosphate (R07644, EC 6.3.2.14). Catalysed by bifunctional isochorismate lyase / aryl carrier protein: KPNIH31_07315; enterobactin synthetase component D / holo-[acyl-carrier protein] synthase: KPNIH31_07255; 2,3-dihydroxybenzoate---[aryl-carrier protein] ligase: entE (KPNIH31_07310); L-serine---[L-seryl-carrier protein] ligase: entF (KPNIH31_07275).

## Other genes on the map
KPNIH31_07325: thioesterase [K24147]

The pathway described above: Biosynthesis of siderophore group nonribosomal peptides - Klebsiella pneumoniae subsp. pneumoniae KPNIH31
KEGG pathway kpy01053
Class: Metabolism > Metabolism of terpenoids and polyketides
